Saccharomyces cerevisiae-O-971.6734299392424 (SandraCastilloPriego/CarveFungi): Exchange and demand reactions
Organism: Saccharomyces cerevisiae
285 reactions.

Boundary reactions, extracellular, both ways: O-acetyl-L-carnitine; (1->3)-beta-D-glucan; 2-methylbutyrate; (4-hydroxyphenyl)acetate; 8-amino-7-oxonooic acid zwitterion; adenine; adenosine; L-argininium; ash 1 g; L-asparagine zwitterion; L-aspartate; citrate(3-); CMP(2-); cytosine; cytidine; 2'-deoxyadenosine; 7,8-diaminonooate cation; 2'-deoxycytidine; 2'-deoxyguanosine; 2'-deoxyuridine; FMN(3-); fumarate(2-); D-gluconate; L-glutamine zwitterion; guanosine; guanine; L-homoserine zwitterion; hydroquinone; indole-3-acetate; inosine; isobutyrate; L-cysteate(1-); 3-(methylthio)propionate; NMN(-); L-ornithinium(1+); orotate; phenylacetate; L-phenylalanine zwitterion; keto-phenylpyruvate; hydrogenphosphate; pyridoxaminium(1+); pyridoxine; pyruvate; riboflavin(1-); sphinganine(1+); sphingosine(1+); succinate(2-); L-tyrosine zwitterion; UMP(2-); 9H-xanthine; butyrate; hexanoate; (S)-lactate; isocitric acid; (R)-lactate; (9Z)-hexadecenoate; (9Z)-oleate; decanoate; dodecanoate; palmitate; stearate; (9Z,12Z)-linoleate; (9Z,12Z,15Z)-alpha-linolenate; cerotate; biotinate; L-methionine zwitterion; S-adenosyl-4-methylthio-2-oxobutanoate; docosaprenyl diphosphate; fecosterol; ergosterol ester; siroheme(8-); octan-1-ol; butan-1-ol; folate(2-); D-mannose inositol phosphate 1; pseudouridine; guaiacol; (2E)-3-(methoxycarbonyl)pent-2-enedioate; 4-vinylguaiacol; chitosan; phytosphingosine(1+); imidazol-4-ylacetate; putrescine; oxaloacetate(2-); sphingomyelin 26; sphingomyelin 24; ceramide D (C24); ceramide D (C26); meso-butane-2,3-diol; salicyl alcohol; 2-methylbutyl acetate; 2-methylbutanal; 2-methylpropanal; 2-oxobutanoate; 3,4-dihydroxybenzoate; 3,4-dimethoxy cinnamic acid; 3-methylbutanal; (S)-3-methyl-2-oxopentanoate; 3-methylthiopropanal; 4-ammoniobutanal; 4-aminobutanoate; 4-hydroxybenzoate; (4-hydroxyphenyl)acetaldehyde; 5-amino-4-oxopentanoate; acetoacetate; acetaldehyde; ethyl acetate; acetamide; N-acetyl-D-glucosamine; acetate; gamma-Amino-gamma-cyanobutanoate; 2-oxoglutarate; L-alanine zwitterion; urea-1-carboxylate; allantoin; allantoate; S-adenosyl-L-methionine zwitterion; alpha-aminopropionitrile; D-arabinose; arbutin; betaine aldehyde; (R,R)-butane-2,3-diol; benzyl alcohol; benzoate(1-); cholesterol ester; cholesterol; carbon dioxide; L-carnitine; L-cystathionine dizwitterion; dihydroxyacetone; N,N-dimethylethanolamine; dTMP(2-); dTTP(4-); ethanol; iron(2+); D-fructose; D-galactopyranose; D-glucosamine(1+); glycolaldehyde; alpha-D-glucose; L-glutamate; glyoxylate; D-glycerate; glycerol; glycine zwitterion; oxidized glutathione; reduced glutathione; water; D-ribulose; indole-3-acetamide.

Boundary reactions, extracellular, both ways: isoamyl acetate; isoamylol; isobutyl acetate; indol-3-ylacetaldehyde; L-iditol; L-isoleucine zwitterion; 3-(indol-3-yl)pyruvate; myo-inositol; kynurenate; L-leucine zwitterion; maltotriose; D-mannose; N-methylethanolamine; methionol; D-mannitol; nitrite; ammonium; dioxygen; 5-oxo-L-prolinate; phenylacetaldehyde; 2-phenylacetamide; adenosine 3',5'-bismonophosphate(4-); cellobiose; ammonioacetaldehyde; tetrahydropteroyltri-L-glutamate(4-); 1,4-benzoquinone; L-proline zwitterion; D-ribitol; D-ribose; salicin; L-serine zwitterion; sulfate; L-sorbopyranose; sucrose; succinicate semialdehyde(1-); H+; thiamine(1+); alpha,alpha-trehalose; Urea; vanillate; vinylcatechol; D-xylose; xylitol; D-xylulose; zymosterol; 2-deoxy-D-ribose 5-phosphate; (S)-malate; AMP(2-); GMP(2-); 6-phosphonatooxy-D-gluconate; alpha-D-glucosamine 6-phosphate; carbamoyl phosphate(2-); alpha-D-glucose 1-phosphate(2-); alpha-D-glucose 6-phosphate(2-); alpha-D-mannose 6-phosphate(2-); diphosphate(3-); hexadecanal; (6S)-5-formyltetrahydrofolate; 14-demethyllanosterol; N-acetyl-L-glutamate(2-); trans-4-coumarate(1-); L-threonylcarbamoyl adenylate; chloride; D-glutamate; 2,4-dinitrophenyl-S-glutathione; L-methionine (R)-S-oxide; 3-hydroxy-3-methylglutarate; benzosemiquinone; dehydro-D-arabinono-1,4-lactone; D-proline; benzyl acetate; D-phenylalanine; 1-methylnicotinamide; Fe(II)-heme o; cyanamide; prenyl-FMNH2; D-tagatofuranose 1,6-bisphosphate; all-trans-retinol; D-arabinose 5-phosphate; 4-nitrophenyl phosphate; ferroheme b; superoxide; 5,6-dihydrouracil; 5-methyltetrahydropteroyltri-L-glutamate(4-); 2-oxoglutaramate; 1-chloro-2,4-dinitrobenzene; 2-oxo-3-sulfanylpropanoate; (3S)-3-hydroxy-L-aspartate; 2-(glutathione-S-yl)-hydroquinone; 2-oxoadipate(2-); 4-hydroxybutanoate; (S)-3-hydroxybutyrate; O-phosphonatoethanaminium(1-); dimethylallyl phosphate; 2-oxosuccinamate; aldehydo-D-galactose 6-phosphate; all-trans-nonaprenyl diphosphate; hexadecenal; trans-aconitate(3-); FAD(3-); O-succinyl-L-homoserinate(1-); all-trans-octaprenyl diphosphate(3-); 1D-myo-inositol 1,4-bisphosphate(4-); 1-phosphatidyl-1D-myo-inositol 3,4,5-trisphosphate; 3-(imidazol-5-yl)pyruvate(1-); indole-3-acetonitrile; carbon monoxide; 4-vinylphenol; butanal; octanal; ethylnitronate; ergosteryl 3-beta-D-glucoside; carnosine; ethyl (2S)-lactate; ethyl (2R)-lactate; diethyl succinate; monoethyl succinate; ethyl benzoate; ethyl pyruvate; ethyl 2-methylbutyrate; N-acetyl-D-phenylalanine; anserine; 4-nitrophenol; 3-(4-hydroxyphenyl)pyruvate; UDP(3-); isopentenyl diphosphate; dimethylallyl diphosphate.

Boundary reactions, cytosol, leaves the system: ash 1 g; biomass 1 gDCW; lipid chain; lipid backbone; mannosylinositol phosphorylceramide backbone; inositol-P-ceramide backbone; ceramide A (C26); ceramide backbone.